# Biosynthesis of cofactors - Streptomyces violascens (part 2 of 2)
KEGG pathway svio01240
Organism: Streptomyces violascens (Prokaryotes > Bacteria > Actinomycetota > Streptomyces)
The steps and any description are KEGG's general ones. This genome's genes are matched to them by orthology.

Riboflavin biosynthesis, plants and bacteria, GTP => riboflavin/FMN/FAD (module M00125, partly present):
Step 7: 6,7-Dimethyl-8-(D-ribityl)lumazine => Riboflavin. 2 6,7-Dimethyl-8-(D-ribityl)lumazine <=> Riboflavin + 5-Amino-6-(1-D-ribitylamino)uracil (R00066, EC 2.5.1.9). Catalysed by riboflavin synthase: HWN34_27275.
Step 8: Riboflavin => FMN. ATP + Riboflavin <=> ADP + FMN (R00549, EC 2.7.1.26). Catalysed by riboflavin kinase / FMN adenylyltransferase: HWN34_06380.
Step 9: FMN => FAD. ATP + FMN <=> Diphosphate + FAD (R00161, EC 2.7.7.2). Catalysed by riboflavin kinase / FMN adenylyltransferase: HWN34_06380.

Thiamine biosynthesis, prokaryotes, AIR (+ DXP/glycine) => TMP/TPP (module M00895, partly present):
Step 1: Sulfur-carrier protein => Adenylyl-[sulfur-carrier protein]. Reaction R07459. No gene is listed for this step.
Step 2: Adenylyl-[sulfur-carrier protein] => Thiocarboxy-[sulfur-carrier protein]. [Enzyme]-S-sulfanylcysteine + Adenylyl-[sulfur-carrier protein] + Reduced acceptor <=> AMP + Thiocarboxy-[sulfur-carrier protein] + [Enzyme]-cysteine + Acceptor (R07461, EC 2.8.1.4). Catalysed by tRNA uracil 4-sulfurtransferase: thiI (HWN34_13070).
Step 3: New starting compound: Glycine => Iminoglycine. Glycine + Oxygen <=> Iminoglycine + Hydrogen peroxide (R07463, EC 1.4.3.19). Catalysed by glycine oxidase: thiO (HWN34_24105).
Step 4: 1-Deoxy-D-xylulose 5-phosphate + Iminoglycine + Thiocarboxy-[sulfur-carrier protein] => 2-[(2R,5Z)-2-Carboxy-4-methylthiazol-5(2H)-ylidene]ethyl phosphate. 1-Deoxy-D-xylulose 5-phosphate + Iminoglycine + Thiocarboxy-[sulfur-carrier protein] <=> 2-[(2R,5Z)-2-Carboxy-4-methylthiazol-5(2H)-ylidene]ethyl phosphate + Sulfur-carrier protein + 2 H2O (R10247, EC 2.8.1.10). Catalysed by thiazole synthase: HWN34_24095.
Step 5: 2-[(2R,5Z)-2-Carboxy-4-methylthiazol-5(2H)-ylidene]ethyl phosphate => 2-(2-Carboxy-4-methylthiazol-5-yl)ethyl phosphate. Reaction R09977. No gene is listed for this step.
Step 6: New starting compound: Aminoimidazole ribotide => 4-Amino-2-methyl-5-(phosphooxymethyl)pyrimidine. Aminoimidazole ribotide + S-Adenosyl-L-methionine <=> 4-Amino-2-methyl-5-(phosphooxymethyl)pyrimidine + 5'-Deoxyadenosine + L-Methionine + Formate + CO (R03472, EC 4.1.99.17). Catalysed by phosphomethylpyrimidine synthase: thiC (HWN34_15140).
Step 7: 4-Amino-2-methyl-5-(phosphooxymethyl)pyrimidine => 4-Amino-5-hydroxymethyl-2-methylpyrimidine diphosphate. ATP + 4-Amino-2-methyl-5-(phosphooxymethyl)pyrimidine <=> ADP + 4-Amino-5-hydroxymethyl-2-methylpyrimidine diphosphate (R04509, EC 2.7.4.7). Catalysed by hydroxymethylpyrimidine/phosphomethylpyrimidine kinase: thiD (HWN34_06895).
Step 8: 4-Amino-5-hydroxymethyl-2-methylpyrimidine diphosphate + 2-(2-Carboxy-4-methylthiazol-5-yl)ethyl phosphate => Thiamin monophosphate. 4-Amino-5-hydroxymethyl-2-methylpyrimidine diphosphate + 2-(2-Carboxy-4-methylthiazol-5-yl)ethyl phosphate <=> Thiamin monophosphate + Diphosphate + CO2 (R10712, EC 2.5.1.3). Catalysed by thiamine-phosphate pyrophosphorylase: HWN34_24120.
Step 9: Thiamin monophosphate => Thiamin diphosphate. ATP + Thiamin monophosphate <=> ADP + Thiamin diphosphate (R00617, EC 2.7.4.16). Catalysed by thiamine-monophosphate kinase: HWN34_06900.

De novo pyrimidine biosynthesis, glutamine (+ PRPP) => UMP (module M00051, partly present):
Step 1: L-Glutamine => Carbamoyl phosphate. 2 ATP + L-Glutamine + HCO3- + H2O <=> 2 ADP + Orthophosphate + L-Glutamate + Carbamoyl phosphate (R00575, EC 6.3.5.5). Catalysed by carbamoyl-phosphate synthase large subunit: carB (HWN34_27105); carbamoyl-phosphate synthase small subunit: carA (HWN34_27100).
Step 2: Carbamoyl phosphate => N-Carbamoyl-L-aspartate. Carbamoyl phosphate + L-Aspartate <=> Orthophosphate + N-Carbamoyl-L-aspartate (R01397, EC 2.1.3.2). Catalysed by aspartate carbamoyltransferase catalytic subunit: HWN34_27085.
Step 3: N-Carbamoyl-L-aspartate => (S)-Dihydroorotate. (S)-Dihydroorotate + H2O <=> N-Carbamoyl-L-aspartate (R01993, EC 3.5.2.3). Catalysed by dihydroorotase: HWN34_27090.
Step 4: (S)-Dihydroorotate => Orotate. (S)-Dihydroorotate + Quinone <=> Orotate + Hydroquinone (R01868, EC 1.3.5.2). Catalysed by dihydroorotate dehydrogenase: HWN34_27110.
Step 5: Orotate + 5-Phospho-alpha-D-ribose 1-diphosphate => Orotidine 5'-phosphate. Orotidine 5'-phosphate + Diphosphate <=> Orotate + 5-Phospho-alpha-D-ribose 1-diphosphate (R01870, EC 2.4.2.10). Catalysed by orotate phosphoribosyltransferase: HWN34_16345.
Step 6: Orotidine 5'-phosphate => UMP. Orotidine 5'-phosphate <=> UMP + CO2 (R00965, EC 4.1.1.23). Catalysed by orotidine-5'-phosphate decarboxylase: pyrF (HWN34_27115).

NAD biosynthesis, tryptophan => quinolinate => NAD (module M00912, partly present):
Step 1: L-Tryptophan => L-Formylkynurenine. L-Tryptophan + Oxygen <=> L-Formylkynurenine (R00678, EC 1.13.11.11). Catalysed by tryptophan 2,3-dioxygenase: HWN34_16375, HWN34_22380, HWN34_29740.
Step 2: L-Formylkynurenine => L-Kynurenine. Reaction R01959. No gene is listed for this step.
Step 3: L-Kynurenine => 3-Hydroxy-L-kynurenine. Reaction R01960. No gene is listed for this step.
Step 4: 3-Hydroxy-L-kynurenine => 3-Hydroxyanthranilate. 3-Hydroxy-L-kynurenine + H2O <=> 3-Hydroxyanthranilate + L-Alanine (R02668, EC 3.7.1.3). Catalysed by kynureninase: kynU (HWN34_16380).
Step 5: 3-Hydroxyanthranilate => 2-Amino-3-carboxymuconate semialdehyde. Reaction R02665. No gene is listed for this step.
Step 6: 2-Amino-3-carboxymuconate semialdehyde => Quinolinate. Quinolinate + H2O <=> 2-Amino-3-carboxymuconate semialdehyde (R04293). Non-enzymatic.
Step 7: Quinolinate => Nicotinate D-ribonucleotide. Reaction R03348 (HWN34_17700), as in step 3 of module M00115.
Step 8: Nicotinate D-ribonucleotide => Deamino-NAD+. Reaction R03005 (HWN34_22000), as in step 4 of module M00115.
Step 9: Deamino-NAD+ => NAD+. Reaction R00257 (HWN34_23380), as in step 5 of module M00115.

Molybdenum cofactor biosynthesis, GTP => molybdenum cofactor (module M00880, partly present):
Step 1: GTP => (8S)-3',8-Cyclo-7,8-dihydroguanosine 5'-triphosphate. GTP + S-Adenosyl-L-methionine + Reduced acceptor <=> (8S)-3',8-Cyclo-7,8-dihydroguanosine 5'-triphosphate + 5'-Deoxyadenosine + L-Methionine + Acceptor (R09394, EC 4.1.99.22). Catalysed by GTP 3',8-cyclase: moaA (HWN34_01630), moaA (HWN34_25240).
Step 2: (8S)-3',8-Cyclo-7,8-dihydroguanosine 5'-triphosphate => Precursor Z. (8S)-3',8-Cyclo-7,8-dihydroguanosine 5'-triphosphate + H2O <=> Precursor Z + Diphosphate (R11372, EC 4.6.1.17). Catalysed by cyclic pyranopterin monophosphate synthase: moaC (HWN34_11335).
Step 3: Precursor Z => Molybdopterin. Precursor Z + 2 Thiocarboxy-[sulfur-carrier protein] <=> Molybdopterin + 2 Sulfur-carrier protein (R09395, EC 2.8.1.12). Catalysed by molybdopterin synthase catalytic subunit: HWN34_01620, HWN34_08690.
Step 4: Molybdopterin => Adenylated molybdopterin. Reaction R09726. No gene is listed for this step.
Step 5: Adenylated molybdopterin => Molybdoenzyme molybdenum cofactor. Adenylated molybdopterin + Molybdate <=> Molybdoenzyme molybdenum cofactor + AMP + H2O (R09735, EC 2.10.1.1). Catalysed by molybdopterin molybdotransferase: HWN34_01625, HWN34_11340, HWN34_15650.

C1-unit interconversion, prokaryotes (module M00140, partly present):
Step 1: Tetrahydrofolate => 5,10-Methylenetetrahydrofolate. 5,10-Methylenetetrahydrofolate + Glycine + H2O <=> Tetrahydrofolate + L-Serine (R00945, EC 2.1.2.1). Catalysed by glycine hydroxymethyltransferase: HWN34_07480.
Step 2: 5,10-Methylenetetrahydrofolate <=> 5,10-Methenyltetrahydrofolate. 5,10-Methylenetetrahydrofolate + NADP+ <=> 5,10-Methenyltetrahydrofolate + NADPH (R01220, EC 1.5.1.5). Catalysed by methylenetetrahydrofolate dehydrogenase (NADP+) / methenyltetrahydrofolate cyclohydrolase: HWN34_19620, HWN34_26550.
Step 3: 5,10-Methenyltetrahydrofolate <=> 10-Formyltetrahydrofolate. 5,10-Methenyltetrahydrofolate + H2O <=> 10-Formyltetrahydrofolate + H+ (R01655, EC 3.5.4.9). Catalysed by methylenetetrahydrofolate dehydrogenase (NADP+) / methenyltetrahydrofolate cyclohydrolase: HWN34_19620, HWN34_26550.
Step 4: 10-Formyltetrahydrofolate => Tetrahydrofolate. Reaction R00943. No gene is listed for this step.

Further reactions:
Cobalt-sirohydrochlorin => Cobalt-factor III. Cobalt-sirohydrochlorin + S-Adenosyl-L-methionine <=> Cobalt-factor III + S-Adenosyl-L-homocysteine (R05808, EC 2.1.1.151). Catalysed by precorrin-2 C20-methyltransferase / precorrin-3B C17-methyltransferase: HWN34_23600.
Cobalt-precorrin 4 => Cobalt-precorrin 5A. Cobalt-precorrin 4 + S-Adenosyl-L-methionine <=> Cobalt-precorrin 5A + S-Adenosyl-L-homocysteine (R05810, EC 2.1.1.271). Catalysed by precorrin-4/cobalt-precorrin-4 C11-methyltransferase: cobM.
Cobalt-precorrin 6 => Cobalt-dihydro-precorrin 6. Cobalt-precorrin 6 + NADH + H+ <=> Cobalt-dihydro-precorrin 6 + NAD+ (R05812, EC 1.3.1.106). Catalysed by precorrin-6A/cobalt-precorrin-6A reductase: HWN34_23605.
Cobalt-dihydro-precorrin 6 => Cobalt-precorrin 7. Cobalt-dihydro-precorrin 6 + S-Adenosyl-L-methionine <=> Cobalt-precorrin 7 + S-Adenosyl-L-homocysteine + CO2 (R07774, EC 2.1.1.196). Catalysed by precorrin-6B C5,15-methyltransferase / cobalt-precorrin-6B C5,C15-methyltransferase: HWN34_23615, cbiE.
Cobalt-precorrin 7 => Cobalt-precorrin 8. Cobalt-precorrin 7 + S-Adenosyl-L-methionine <=> Cobalt-precorrin 8 + S-Adenosyl-L-homocysteine (R07775, EC 2.1.1.289). Catalysed by precorrin-6B C5,15-methyltransferase / cobalt-precorrin-6B C5,C15-methyltransferase: HWN34_23615, cbiE.
Cobalt-precorrin 8 <=> Cobyrinate (R05814, EC 5.4.99.60). Catalysed by precorrin-8X/cobalt-precorrin-8 methylmutase: HWN34_23595.
Cobyrinate => Cob(II)yrinate a,c diamide. Cobyrinate + 2 L-Glutamine + 2 ATP + 2 H2O <=> Cob(II)yrinate a,c diamide + 2 L-Glutamate + 2 ADP + 2 Orthophosphate (R05815, EC 6.3.5.11). Catalysed by cobyrinic acid a,c-diamide synthase: HWN34_25090.
Malonyl-[acp] methyl ester => 3-Ketoglutaryl-[acp] methyl ester. Malonyl-[acp] methyl ester + Malonyl-[acyl-carrier protein] <=> 3-Ketoglutaryl-[acp] methyl ester + CO2 + Acyl-carrier protein (R10115, EC 2.3.1.179). Catalysed by 3-oxoacyl-[acyl-carrier-protein] synthase II: HWN34_22785.
3-Ketoglutaryl-[acp] methyl ester => 3-Hydroxyglutaryl-[acp] methyl ester. 3-Ketoglutaryl-[acp] methyl ester + NADPH + H+ <=> 3-Hydroxyglutaryl-[acp] methyl ester + NADP+ (R10116, EC 1.1.1.100). Catalysed by 3-oxoacyl-[acyl-carrier protein] reductase: HWN34_05225, HWN34_18240, HWN34_22540, HWN34_25190, fabG (HWN34_25280), fabG (HWN34_27705), HWN34_27935.
Glutaryl-[acp] methyl ester => 3-Ketopimeloyl-[acp] methyl ester. Glutaryl-[acp] methyl ester + Malonyl-[acyl-carrier protein] <=> 3-Ketopimeloyl-[acp] methyl ester + CO2 + Acyl-carrier protein (R10119, EC 2.3.1.179). Catalysed by 3-oxoacyl-[acyl-carrier-protein] synthase II: HWN34_22785.
3-Ketopimeloyl-[acp] methyl ester => 3-Hydroxypimeloyl-[acp] methyl ester. 3-Ketopimeloyl-[acp] methyl ester + NADPH + H+ <=> 3-Hydroxypimeloyl-[acp] methyl ester + NADP+ (R10120, EC 1.1.1.100). Catalysed by 3-oxoacyl-[acyl-carrier protein] reductase: HWN34_05225, HWN34_18240, HWN34_22540, HWN34_25190, fabG, HWN34_27935.
Demethylmenaquinol => Menaquinol. Demethylmenaquinol + S-Adenosyl-L-methionine <=> Menaquinol + S-Adenosyl-L-homocysteine (R09736, EC 2.1.1.163). Catalysed by demethylmenaquinone methyltransferase / 2-methoxy-6-polyprenyl-1,4-benzoquinol methylase: HWN34_18425.
4-Hydroxybenzoate + all-trans-Polyprenyl diphosphate => 4-Hydroxy-3-polyprenylbenzoate. all-trans-Polyprenyl diphosphate + 4-Hydroxybenzoate <=> 4-Hydroxy-3-polyprenylbenzoate + Diphosphate (R05000, EC 2.5.1.39). Catalysed by 4-hydroxybenzoate polyprenyltransferase: HWN34_18160.
4-Hydroxy-3-polyprenylbenzoate => 2-Polyprenylphenol. 2-Polyprenylphenol + CO2 <=> 4-Hydroxy-3-polyprenylbenzoate (R04985, EC 4.1.1.98). Catalysed by 4-hydroxy-3-polyprenylbenzoate decarboxylase: HWN34_18155; flavin prenyltransferase: HWN34_18165.
2-Methoxy-6-all-trans-polyprenyl-1,4-benzoquinol => 5-Methoxy-2-methyl-3-(all-trans-polyprenyl)benzene-1,4-diol. S-Adenosyl-L-methionine + 2-Methoxy-6-all-trans-polyprenyl-1,4-benzoquinol <=> S-Adenosyl-L-homocysteine + 5-Methoxy-2-methyl-3-(all-trans-polyprenyl)benzene-1,4-diol (R09737, EC 2.1.1.201). Catalysed by demethylmenaquinone methyltransferase / 2-methoxy-6-polyprenyl-1,4-benzoquinol methylase: HWN34_18425.
D-Fructose 6-phosphate => D-Mannose 6-phosphate. D-Mannose 6-phosphate <=> D-Fructose 6-phosphate (R00772, EC 5.3.1.8). Catalysed by mannose-6-phosphate isomerase: manA (HWN34_10240).
D-Mannose 1-phosphate => GDP-mannose. GTP + D-Mannose 1-phosphate <=> Diphosphate + GDP-mannose (R00885, EC 2.7.7.13). Catalysed by mannose-1-phosphate guanylyltransferase: HWN34_10320.
7,8-Dihydroneopterin => 6-(Hydroxymethyl)-7,8-dihydropterin. 7,8-Dihydroneopterin <=> Glycolaldehyde + 6-(Hydroxymethyl)-7,8-dihydropterin (R03504, EC 4.1.2.25). Catalysed by 7,8-dihydroneopterin aldolase/epimerase/oxygenase: folB (HWN34_17495).
6-(Hydroxymethyl)-7,8-dihydropterin => Dihydropteroate. 6-(Hydroxymethyl)-7,8-dihydropterin + 4-Aminobenzoate <=> Dihydropteroate + H2O (R03066, EC 2.5.1.15). Catalysed by dihydropteroate synthase: folP (HWN34_09000), folP (HWN34_17505).
6-Hydroxymethyl-7,8-dihydropterin diphosphate => Dihydropteroate. 6-Hydroxymethyl-7,8-dihydropterin diphosphate + 4-Aminobenzoate <=> Diphosphate + Dihydropteroate (R03067, EC 2.5.1.15). Catalysed by dihydropteroate synthase: folP.
Dihydropteroate => Dihydrofolate. ATP + Dihydropteroate + L-Glutamate <=> ADP + Orthophosphate + Dihydrofolate (R02237, EC 6.3.2.12, 6.3.2.17). Catalysed by dihydrofolate synthase / folylpolyglutamate synthase: HWN34_21855.
D-Glucose 1-phosphate => UDP-glucose. UTP + D-Glucose 1-phosphate <=> Diphosphate + UDP-glucose (R00289, EC 2.7.7.9). Catalysed by UTP--glucose-1-phosphate uridylyltransferase: galU (HWN34_11345).
UDP-glucose => UDP-glucuronate. UDP-glucose + H2O + 2 NAD+ <=> UDP-glucuronate + 2 NADH + 2 H+ (R00286, EC 1.1.1.22). Catalysed by UDPglucose 6-dehydrogenase: HWN34_10445.
2-Oxo-3-hydroxy-4-phosphobutanoate <=> O-Phospho-4-hydroxy-L-threonine. O-Phospho-4-hydroxy-L-threonine + 2-Oxoglutarate <=> 2-Oxo-3-hydroxy-4-phosphobutanoate + L-Glutamate (R05085, EC 2.6.1.52). Catalysed by phosphoserine aminotransferase: serC (HWN34_12035).
Pyridoxine phosphate => Pyridoxal phosphate. Pyridoxine phosphate + Oxygen <=> Hydrogen peroxide + Pyridoxal phosphate (R00278, EC 1.4.3.5). Catalysed by pyridoxamine 5'-phosphate oxidase: HWN34_11790, pdxH (HWN34_11920).
(2S)-2-Phospholactate => (2S)-Lactyl-2-diphospho-5'-guanosine. (2S)-2-Phospholactate + GTP <=> (2S)-Lactyl-2-diphospho-5'-guanosine + Diphosphate (R09397, EC 2.7.7.68). Catalysed by 2-phospho-L-lactate/phosphoenolpyruvate guanylyltransferase: cofC (HWN34_06930).
(2S)-Lactyl-2-diphospho-5'-guanosine + 7,8-Didemethyl-8-hydroxy-5-deazariboflavin => Coenzyme F420-0. 7,8-Didemethyl-8-hydroxy-5-deazariboflavin + (2S)-Lactyl-2-diphospho-5'-guanosine <=> Coenzyme F420-0 + GMP (R09398, EC 2.7.8.28). Catalysed by LPPG:FO 2-phospho-L-lactate transferase: HWN34_10305.
3-Aminopropanal => beta-Alanine. 3-Aminopropanal + NAD+ + H2O <=> beta-Alanine + NADH + H+ (R00904, EC 1.2.1.3). Catalysed by aldehyde dehydrogenase (NAD+): HWN34_17415, HWN34_20255.
8-Amino-7-(carboxyamino)nonanoate => Dethiobiotin. 8-Amino-7-(carboxyamino)nonanoate + ATP <=> Dethiobiotin + ADP + Orthophosphate (R12934, EC 6.3.3.3). Catalysed by dethiobiotin synthetase: bioD.
L-Glutamate => gamma-L-Glutamyl-L-cysteine. ATP + L-Glutamate + L-Cysteine <=> ADP + Orthophosphate + gamma-L-Glutamyl-L-cysteine (R00894, EC 6.3.2.2). Catalysed by glutamate---cysteine ligase: egtA (HWN34_28585).
D-Ribose 5-phosphate + D-Glyceraldehyde 3-phosphate + L-Glutamine => Pyridoxal phosphate. D-Ribose 5-phosphate + D-Glyceraldehyde 3-phosphate + L-Glutamine <=> Pyridoxal phosphate + L-Glutamate + 3 H2O + Orthophosphate (R10089, EC 4.3.3.6). Catalysed by pyridoxal 5'-phosphate synthase pdxS subunit: pdxS (HWN34_26915); pyridoxal 5'-phosphate synthase pdxT subunit: pdxT (HWN34_26920).
7,8-Dihydroneopterin 3'-triphosphate => 7,8-Dihydroneopterin. 7,8-Dihydroneopterin 3'-triphosphate + 3 H2O <=> 7,8-Dihydroneopterin + 3 Orthophosphate (R04620, EC 3.1.3.1). Catalysed by alkaline phosphatase D: HWN34_05040, HWN34_24310, HWN34_27960.
Chorismate => 4-Amino-4-deoxychorismate. Chorismate + L-Glutamine <=> 4-Amino-4-deoxychorismate + L-Glutamate (R01716, EC 2.6.1.85). Catalysed by para-aminobenzoate synthetase component II: HWN34_15530; para-aminobenzoate synthetase component I: HWN34_26805; para-aminobenzoate synthetase: pabB (HWN34_29640).
Phylloquinone => Phylloquinol. Phylloquinone + NADH + H+ <=> Phylloquinol + NAD+ (R03816, EC 1.6.5.2). Catalysed by NAD(P)H dehydrogenase (quinone): HWN34_13865; NAD(P)H dehydrogenase (quinone): wrbA (HWN34_17430); NAD(P)H dehydrogenase (quinone): HWN34_03235, HWN34_18595.
Heme => Heme O. Heme + H2O + trans,trans-Farnesyl diphosphate <=> Heme O + Diphosphate (R07411, EC 2.5.1.141). Catalysed by heme o synthase: HWN34_24895.
Heme O => Heme A. Heme O + H2O + 2 Acceptor <=> Heme A + 2 Reduced acceptor (R07412, EC 1.17.99.9). Catalysed by heme a synthase: HWN34_24910.
GTP => 7,8-Dihydroneopterin 3'-triphosphate. GTP + H2O <=> 7,8-Dihydroneopterin 3'-triphosphate + Formate (R00424, EC 3.5.4.16). Catalysed by GTP cyclohydrolase IA: folE (HWN34_17480).
4-Methyl-5-(2-phosphooxyethyl)thiazole + 4-Amino-5-hydroxymethyl-2-methylpyrimidine diphosphate => Thiamin monophosphate. 4-Amino-5-hydroxymethyl-2-methylpyrimidine diphosphate + 4-Methyl-5-(2-phosphooxyethyl)thiazole <=> Diphosphate + Thiamin monophosphate (R03223, EC 2.5.1.3). Catalysed by thiamine-phosphate pyrophosphorylase: HWN34_24120.
Menaquinone => Menaquinol. Menaquinone + H+ + NADH <=> Menaquinol + NAD+ (R02964, EC 1.6.5.2). Catalysed by NAD(P)H dehydrogenase (quinone): HWN34_13865; NAD(P)H dehydrogenase (quinone): wrbA; NAD(P)H dehydrogenase (quinone): HWN34_03235, HWN34_18595.
NAD+ => NADP+. ATP + NAD+ <=> ADP + NADP+ (R00104, EC 2.7.1.23). Catalysed by NAD+ kinase: HWN34_25445.
Tetrahydrofolate <=> THF-L-glutamate. ATP + Tetrahydrofolate + L-Glutamate <=> ADP + Orthophosphate + THF-L-glutamate (R00942, EC 6.3.2.17). Catalysed by dihydrofolate synthase / folylpolyglutamate synthase: HWN34_21855.
4-Amino-5-hydroxymethyl-2-methylpyrimidine => 4-Amino-2-methyl-5-(phosphooxymethyl)pyrimidine. ATP + 4-Amino-5-hydroxymethyl-2-methylpyrimidine <=> ADP + 4-Amino-2-methyl-5-(phosphooxymethyl)pyrimidine (R03471, EC 2.7.1.49). Catalysed by hydroxymethylpyrimidine/phosphomethylpyrimidine kinase: thiD.
Enzyme N6-(dihydrolipoyl)lysine <=> Enzyme N6-(lipoyl)lysine. Enzyme N6-(dihydrolipoyl)lysine + NAD+ <=> Enzyme N6-(lipoyl)lysine + NADH + H+ (R07618, EC 1.8.1.4). Catalysed by dihydrolipoyl dehydrogenase: lpdA (HWN34_04090), lpdA (HWN34_23755).
L-Methionine => S-Adenosyl-L-methionine. Orthophosphate + Diphosphate + S-Adenosyl-L-methionine <=> ATP + L-Methionine + H2O (R00177, EC 2.5.1.6). Catalysed by S-adenosylmethionine synthetase: HWN34_27140.
Nicotinamide => Nicotinate. Nicotinamide + H2O <=> Nicotinate + Ammonia (R01268, EC 3.5.1.19). Catalysed by nicotinamidase/pyrazinamidase: HWN34_09655.
Nicotinate => Nicotinate D-ribonucleotide. Nicotinate D-ribonucleotide + Diphosphate + ADP + Orthophosphate <=> Nicotinate + 5-Phospho-alpha-D-ribose 1-diphosphate + ATP + H2O + H+ (R01724, EC 6.3.4.21). Catalysed by nicotinate phosphoribosyltransferase: HWN34_09650.
Cob(I)alamin => Cobamide coenzyme. ATP + Cob(I)alamin <=> Triphosphate + Cobamide coenzyme (R01492, EC 2.5.1.17). Catalysed by cob(I)alamin adenosyltransferase: HWN34_07945; cob(I)alamin adenosyltransferase: cobO.
3-(4-Hydroxyphenyl)pyruvate => Homogentisate. 3-(4-Hydroxyphenyl)pyruvate + Oxygen <=> Homogentisate + CO2 (R02521, EC 1.13.11.27). Catalysed by 4-hydroxyphenylpyruvate dioxygenase: hppD (HWN34_09695).
L-Cysteine => [Enzyme]-S-sulfanylcysteine. [Enzyme]-cysteine + L-Cysteine <=> [Enzyme]-S-sulfanylcysteine + L-Alanine (R07460, EC 2.8.1.7). Catalysed by cysteine desulfurase: HWN34_07410, HWN34_23860.
Octanoic acid => [Lipoyl-carrier protein E2]-N6-octanoyl-L-lysine. ATP + Octanoic acid + Lipoyl-carrier protein E2 <=> [Lipoyl-carrier protein E2]-N6-octanoyl-L-lysine + AMP + Diphosphate (R12429, EC 6.3.1.20). Catalysed by lipoate---protein ligase: HWN34_03315.
THF-polyglutamate <=> THF-polyglutamate. ATP + THF-polyglutamate(n) + L-Glutamate <=> ADP + Orthophosphate + THF-polyglutamate(n+1) (R04241, EC 6.3.2.17). Catalysed by dihydrofolate synthase / folylpolyglutamate synthase: HWN34_21855.

Other genes on the map:
folK (HWN34_17490): 2-amino-4-hydroxy-6-hydroxymethyldihydropteridine diphosphokinase [K00950; EC 2.7.6.3]

Modules complete in this genome:
Adenine ribonucleotide biosynthesis, IMP => ADP,ATP (M00049)
Pyrimidine ribonucleotide biosynthesis, UMP => UDP/UTP,CDP/CTP (M00052)
NAD biosynthesis, aspartate => quinolinate => NAD (M00115)
Pantothenate biosynthesis, valine/L-aspartate => pantothenate (M00119)
Coenzyme A biosynthesis, pantothenate => CoA (M00120)
Cobalamin biosynthesis, cobyrinate a,c-diamide => cobalamin (M00122)
Biotin biosynthesis, pimeloyl-ACP/CoA => biotin (M00123)
Siroheme biosynthesis, glutamyl-tRNA => siroheme (M00846)
Lipoic acid biosynthesis, plants and bacteria, octanoyl-ACP => dihydrolipoyl-E2/H (M00881)
Heme biosynthesis, bacteria, glutamyl-tRNA => coproporphyrin III => heme (M00926)
Pyridoxal phosphate biosynthesis, R5P + glyceraldehyde-3P + glutamine => pyridoxal-P (M00916)
Menaquinone biosynthesis, futalosine pathway (M00930)
